One subsystem of myb71 (jotech/gapseq), a genome-scale metabolic model of an organism or community that the file does not name: 17 reactions and 4 genes.

reaction | equation | compartment | EC | gene rule | PMID
ATP:2'-deoxy-5-hydroxymethylcytidine-5'-diphosphate phosphotransferase | ATP + 2'-Deoxy-5-hydroxymethylcytidine-5'-diphosphate <-> ADP + 2'-Deoxy-5-hydroxymethylcytidine-5'-triphosphate | cytosol | 2.7.4.6 | MYb71_1_760 | -
ATP:UDP phosphotransferase | ATP + UDP <-> ADP + UTP | cytosol | 2.7.4.6 | MYb71_1_760 | -
UTP:ammonia ligase(ADP-forming) | NH3 + ATP + UTP -> Phosphate + 2 H+ + ADP + CTP | cytosol | 6.3.4.2 | MYb71_1_1463 | -
ATP:CDP phosphotransferase | ATP + CDP <-> ADP + CTP | cytosol | 2.7.4.6 | MYb71_1_760 | -
UTP:L-glutamine amido-ligase (ADP-forming) | H2O + ATP + L-Glutamine + UTP -> Phosphate + 2 H+ + ADP + L-Glutamate + CTP | cytosol | 6.3.4.2 | MYb71_1_1463 | -
ATP:UMP phosphotransferase | H+ + ATP + UMP <-> ADP + UDP | cytosol | 2.7.4.22, 2.7.4.14 | MYb71_1_1486 or MYb71_1_26 | -
ATP:GDP phosphotransferase | ATP + GDP <-> ADP + GTP | cytosol | 2.7.4.6 | MYb71_1_760 | -
ATP:nucleoside-diphosphate phosphotransferase | ATP + NDP <-> ADP + NTP | cytosol | 2.7.4.6 | MYb71_1_760 | -
ATP:CMP phosphotransferase | H+ + ATP + CMP -> ADP + CDP | cytosol | 2.7.4.22, 2.7.4.14 | MYb71_1_1486 or MYb71_1_26 | -
ATP:IDP phosphotransferase | ATP + IDP <-> ADP + ITP | cytosol | 2.7.4.6 | MYb71_1_760 | -
ATP:dADP phosphotransferase | ATP + dADP <-> ADP + dATP | cytosol | 2.7.4.6 | MYb71_1_760 | -
ATP:dCMP phosphotransferase | H+ + ATP + dCMP <-> ADP + dCDP | cytosol | 2.7.4.22, 2.7.4.14 | MYb71_1_1486 or MYb71_1_26 | -
ATP:dCDP phosphotransferase | ATP + dCDP <-> ADP + dCTP | cytosol | 2.7.4.6 | MYb71_1_760 | -
ATP:dGDP phosphotransferase | ATP + dGDP <-> ADP + dGTP | cytosol | 2.7.4.6 | MYb71_1_760 | -
ATP:dTDP phosphotransferase | ATP + dTDP <-> ADP + TTP | cytosol | 2.7.4.6 | MYb71_1_760 | -
ATP:dUDP phosphotransferase | ATP + dUDP <-> ADP + dUTP | cytosol | 2.7.4.6 | MYb71_1_760 | -
ATP:dIDP phosphotransferase | ATP + dIDP <-> ADP + dITP | cytosol | 2.7.4.6 | MYb71_1_760 | -

Genes: MYb71_1_760, MYb71_1_1486, MYb71_1_26, MYb71_1_1463

Subsystem: UTP and CTP de novo biosynthesis